Phosphonate and phosphinate metabolism in Pseudomonas stutzeri (strain A1501)
Subsystem of Path2Models BMID000000141999, a genome-scale metabolic model of Pseudomonas stutzeri (strain A1501). It holds 3 reactions and 3 genes.
The model assigns no subsystems; reactions are grouped by the KEGG pathway of their KEGG reaction, so a group may be only a fragment of its pathway. Arrows are two-way because the pipeline did not curate directions.

reaction | equation | compartment | EC | gene rule | PMID
MNXR6705_i: Phosphonoacetate phosphonohydrolase | H2O + hydrogen phosphonatoacetate(2-) <-> H(+) + acetate + phosphate | intracellular | 3.11.1.2 | PST_3574 | -
MNXR18460_i: 1-carboxyvinyl carboxyphosphonate phosphorylmutase | 1-carboxylatovinyl carboxylatophosphonate(3-) <-> carboxyphosphinopyruvate | intracellular | 2.7.8.23 | MetaCyc_GJER_1802_MONOMER or MetaCyc_GJER_3728_MONOMER | -
MNXR18461_i: carboxyphosphonopyruvate carboxy-lyase | H(+) + carboxyphosphinopyruvate <-> CO(2) + 3-[hydroxy(oxido)phosphoranyl]pyruvate(2-) | intracellular | 2.7.8.23 | MetaCyc_GJER_1802_MONOMER or MetaCyc_GJER_3728_MONOMER | -

Genes: PST_3574, MetaCyc_GJER_1802_MONOMER, MetaCyc_GJER_3728_MONOMER